R_bromii_L263 (cumbof/muODE): D-sorbitol degradation I
Organism: an organism or community that the file does not name
3 reactions and 1 gene.

- ATP + D-Fructose => H+ + ADP + D-fructose-6-phosphate in the cytosol. ATP:D-fructose 6-phosphotransferase (EC 2.7.1.1, 2.7.1.2), encoded by NZ_DS480318_1_105. KEGG R00760; MetaNetX MNXR106668.
- ATP + D-Fructose => H+ + ADP + 6-O-phosphonato-beta-D-fructofuranose in the cytosol. ATP:D-fructose 6-phosphotransferase (EC 2.7.1.1, 2.7.1.2), encoded by NZ_DS480318_1_105.
- ATP + FRUCTOSE => H+ + ADP + 6-O-phosphonato-beta-D-fructofuranose in the cytosol. ATP:D-fructose 6-phosphotransferase (EC 2.7.1.1, 2.7.1.2), encoded by NZ_DS480318_1_105.